IAI1 (PaulineGHG/aucomana): glycogen biosynthesis I (from ADP-D-Glucose)
Organism: an organism or community that the file does not name
4 reactions and 5 genes.

1. glucose-1-phosphate adenylyltransferase (GLUC1PADENYLTRANS-RXN)
   H+ + ATP + α-D-glucopyranose 1-phosphate → ADP-α-D-glucose + diphosphate  (cytosol)
   Genes: (ECIAI1_3576) or (ECIAI1_1951)

2. glycogen synthase (GLYCOGENSYN-RXN)
   a (1→4)-α-D-glucan + ADP-α-D-glucose ⇌ ADP + a (1→4)-α-D-glucan  (cytosol)
   Genes: ECIAI1_3575

3. 1,4-alpha-glucan branching enzyme (GLYCOGEN-BRANCH-RXN)
   a (1→4)-α-D-glucan → a glycogen  (cytosol)
   Genes: ECIAI1_3578

4. phosphoglucomutase (PHOSPHOGLUCMUT-RXN)
   α-D-glucopyranose 1-phosphate ⇌ D-glucopyranose 6-phosphate  (cytosol)
   Genes: ECIAI1_0667